A KEGG organism pathway
Organism: Limosilactobacillus reuteri subsp. reuteri JCM 1112 (Prokaryotes > Bacteria > Bacilli > Limosilactobacillus)
Projected from a reference pathway through KEGG orthologs, so not all of it need apply to this organism.

[Reactions]
  1-Acyl-sn-glycerol 3-phosphate => Phosphatidate. Phosphatidate + CoA <=> 1-Acyl-sn-glycerol 3-phosphate + Acyl-CoA (R02241, EC 2.3.1.51). Catalysed by 1-acyl-sn-glycerol-3-phosphate acyltransferase: LAR_0653.
  Glycerol => sn-Glycerol 3-phosphate. ATP + Glycerol <=> ADP + sn-Glycerol 3-phosphate (R00847, EC 2.7.1.30). Catalysed by glycerol kinase: LAR_1012.
  Acyl phosphate + sn-Glycerol 3-phosphate => 1-Acyl-sn-glycerol 3-phosphate. Acyl phosphate + sn-Glycerol 3-phosphate <=> 1-Acyl-sn-glycerol 3-phosphate + Orthophosphate (R12241, EC 2.3.1.275). Catalysed by acyl phosphate:glycerol-3-phosphate acyltransferase: LAR_0751.
  1,2-Diacyl-sn-glycerol => Phosphatidate. ATP + 1,2-Diacyl-sn-glycerol <=> ADP + Phosphatidate (R02240, EC 2.7.1.107). Catalysed by diacylglycerol kinase (ATP): LAR_1350.
  1,2-Diacyl-sn-glycerol => 3-D-Glucosyl-1,2-diacylglycerol. UDP-glucose + 1,2-Diacyl-sn-glycerol <=> UDP + 3-D-Glucosyl-1,2-diacylglycerol (R02689, EC 2.4.1.336). Catalysed by 1,2-diacylglycerol 3-beta-glucosyltransferase: LAR_0300.
  Diglucosyldiacylglycerol => Glycerophosphoglycoglycerolipid. Phosphatidylglycerol + Diglucosyldiacylglycerol <=> 1,2-Diacyl-sn-glycerol + Glycerophosphoglycoglycerolipid (R05081, EC 2.7.8.20). Catalysed by lipoteichoic acid synthase: LAR_1513, LAR_1723.
  Digalactosyl-diacylglycerol => 1,2-Diacyl-3-beta-D-galactosyl-sn-glycerol. Digalactosyl-diacylglycerol + H2O <=> 1,2-Diacyl-3-beta-D-galactosyl-sn-glycerol + D-Galactose (R04470, EC 3.2.1.22). Catalysed by alpha-galactosidase: LAR_0857.
  1,2-Diacyl-sn-glycerol => 1,2-Diacyl-3-alpha-D-glucosyl-sn-glycerol. UDP-glucose + 1,2-Diacyl-sn-glycerol <=> UDP + 1,2-Diacyl-3-alpha-D-glucosyl-sn-glycerol (R10850, EC 2.4.1.337). Catalysed by 1,2-diacylglycerol 3-alpha-glucosyltransferase: LAR_1254.
  alpha-Kojibiosyldiacylglycerol => Glycerophosphoglycoglycerolipid. Phosphatidylglycerol + alpha-Kojibiosyldiacylglycerol <=> 1,2-Diacyl-sn-glycerol + Glycerophosphoglycoglycerolipid (R10849, EC 2.7.8.20). Catalysed by lipoteichoic acid synthase: LAR_1513, LAR_1723.
  Glycerol <=> Glycerone. Glycerol + NAD+ <=> Glycerone + NADH + H+ (R01034, EC 1.1.1.6). Catalysed by glycerol dehydrogenase: LAR_1724.
  D-Glycerate => 2-Phospho-D-glycerate. D-Glycerate + ATP <=> 2-Phospho-D-glycerate + ADP (R08572, EC 2.7.1.165). Catalysed by glycerate 2-kinase: LAR_0601.
  3-Hydroxypropanal => Propane-1,3-diol. Propane-1,3-diol + NAD+ <=> 3-Hydroxypropanal + NADH + H+ (R03119, EC 1.1.1.202). Catalysed by 1,3-propanediol dehydrogenase: LAR_0029.
  Acyl-[acyl-carrier protein] => Acyl phosphate. Acyl-[acyl-carrier protein] + Orthophosphate <=> Acyl phosphate + Acyl-carrier protein (R12240, EC 2.3.1.274). Catalysed by phosphate acyltransferase: LAR_1094.

This pathway is Glycerolipid metabolism - Limosilactobacillus reuteri subsp. reuteri JCM 1112.
KEGG pathway lrf00561
Class: Metabolism > Lipid metabolism
